Purine metabolism in Asticcacaulis excentricus (strain ATCC 15261 / DSM 4724 / VKM B-1370 / CB 48)
Subsystem of Path2Models BMID000000141197, a genome-scale metabolic model of Asticcacaulis excentricus (strain ATCC 15261 / DSM 4724 / VKM B-1370 / CB 48). It holds 93 reactions and 112 genes.
The model assigns no subsystems; reactions are grouped by the KEGG pathway of their KEGG reaction, so a group may be only a fragment of its pathway. Arrows are two-way because the pipeline did not curate directions.

- pyruvate + ATP <-> H(+) + ADP + phosphoenolpyruvate in the intracellular. ATP:pyruvate 2-O-phosphotransferase (EC 2.7.1.40), encoded by Astex_1896 or Astex_3023 or MetaCyc_GJ7A_1921_MONOMER.
- H(+) + pyruvate + GTP <-> H(+) + GDP(2-) + phosphoenolpyruvate in the intracellular. GTP:pyruvate 2-O-phosphotransferase (EC 2.7.1.40), encoded by Astex_1896 or Astex_3023.
- thioredoxin + GDP(2-) <-> thioredoxin disulfide + H2O + dGDP in the intracellular. 2'-Deoxyguanosine 5'-diphosphate:oxidized-thioredoxin 2'-oxidoreductase (EC 1.17.4.1), encoded by Astex_0287 or Astex_0434 or Astex_3012 or MetaCyc_GJ7A_3065_MONOMER.
- dGDP + ADP <-> ATP + dGMP(2-) in the intracellular. ATP:dGMP phosphotransferase (EC 2.7.4.12, 2.7.4.8), encoded by Astex_2793.
- H2O + dGMP(2-) <-> 2'-deoxyguanosine + phosphate in the intracellular. 2'-Deoxyguanosine 5'-monophosphate phosphohydrolase (EC 3.1.3.2, 3.1.3.31, 3.1.3.5, 3.1.3.6, 3.6.1.11), encoded by Astex_1268.
- H2O + dGTP(3-) <-> H(+) + triphosphate(4-) + 2'-deoxyguanosine in the intracellular. dGTP triphosphohydrolase (EC 3.1.5.1), encoded by Astex_2537 or Astex_3301 or MetaCyc_GJ7A_2572_MONOMER or MetaCyc_GJ7A_3357_MONOMER.
- H(+) + dGMP(2-) + ADP <-> ATP + 2'-deoxyguanosine in the intracellular. ATP:deoxyguanosine 5'-phosphotransferase (EC 2.7.1.113, 2.7.1.74), encoded by Astex_1268.
- guanine + 2-deoxy-alpha-D-ribose 1-phosphate(2-) <-> 2'-deoxyguanosine + phosphate in the intracellular. Deoxyguanosine:orthophosphate ribosyltransferase (EC 2.4.2.1, 2.4.2.4), no gene assigned.
- H2O + dGTP(3-) <-> H(+) + diphosphate(3-) + dGMP(2-) in the intracellular. 2'-Deoxyguanosine 5'-triphosphate diphosphohydrolase (EC 3.5.4.25, 3.6.1.-, 3.6.1.19, 3.6.1.23, 3.6.1.55, 3.6.1.56), encoded by Astex_0047.
- H2O + L-glutamine zwitterion + 5-phosphoribosyl diphosphate <-> diphosphate(3-) + 5-phosphonato-D-ribosylaminium(1-) + L-glutamate in the intracellular. 5-phosphoribosylamine:diphosphate phospho-alpha-D-ribosyltransferase (glutamate-amidating) (EC 2.4.2.14), encoded by Astex_2702 or MetaCyc_GJ7A_2739_MONOMER.
- H2O + 5'-xanthylate(2-) + ATP + L-glutamine zwitterion <-> 2 H(+) + diphosphate(3-) + GMP(3-) + AMP + L-glutamate in the intracellular. Xanthosine-5'-phosphate:L-glutamine amido-ligase (AMP-forming) (EC 6.3.4.1, 6.3.5.2), encoded by Astex_2656 or MetaCyc_GJ7A_2693_MONOMER.
- H2O + ATP + L-glutamine zwitterion + N(2)-formyl-N(1)-(5-phospho-D-ribosyl)glycinamide(2-) <-> H(+) + 2-(Formamido)-N1-(5-prime-phosphoribosyl)acetamidine + ADP + L-glutamate + phosphate in the intracellular. 5'-Phosphoribosylformylglycinamide:L-glutamine amido-ligase (ADP-forming) (EC 6.3.5.3), encoded by Astex_3068 or Astex_3069 or Astex_3071 or MetaCyc_GJ7A_3121_MONOMER or MetaCyc_GJ7A_3122_MONOMER or MetaCyc_GJ7A_3124_MONOMER.
- H(+) + ATP + 2-(Formamido)-N1-(5-prime-phosphoribosyl)acetamidine <-> H(+) + 5-amino-1-(5-phosphonato-D-ribosyl)imidazol-3-ium + ADP + phosphate in the intracellular. 2-(Formamido)-N1-(5-phosphoribosyl)acetamidine cyclo-ligase (ADP-forming) (EC 6.3.3.1), encoded by Astex_3021 or MetaCyc_GJ7A_3074_MONOMER.
- 2 H(+) + 5-carboxylatoamino-1-(5-O-phosphonato-D-ribosyl)imidazole(3-) + ADP + phosphate <-> ATP + 5-amino-1-(5-phosphonato-D-ribosyl)imidazol-3-ium + bicarbonate in the intracellular. 5-amino-1-(5-phospho-D-ribosyl)imidazole:carbon-dioxide ligase (ADP-forming) (EC 6.3.4.18), encoded by Astex_2542 or MetaCyc_GJ7A_2577_MONOMER.
- 2 H(+) + 5-amino-1-(5-phosphonato-D-ribosyl)imidazole-4-carboxylate <-> CO(2) + 5-amino-1-(5-phosphonato-D-ribosyl)imidazol-3-ium in the intracellular. 1-(5-phospho-D-ribosyl)-5-amino-4-imidazolecarboxylate carboxy-lyase (EC 4.1.1.21), encoded by MetaCyc_GJ7A_2576_MONOMER or MetaCyc_GJ7A_2577_MONOMER.
- 2 H(+) + H2O + allantoate <-> CO(2) + NH4(+) + (S)-2-ureidoglycine in the intracellular. allantoate amidinohydrolase (decarboxylating) (EC 3.5.3.9), encoded by Astex_2524 or MetaCyc_GJ7A_2559_MONOMER.
- H2O + (S)-2-ureidoglycine <-> NH4(+) + (-)-ureidoglycolate in the intracellular. Ureidoglycine aminohydrolase (EC 3.5.3.-, 3.5.3.9), no gene assigned.
- H(+) + H2O + 2'-deoxyadenosine <-> NH4(+) + 2'-deoxyinosine in the intracellular. Deoxyadenosine aminohydrolase (EC 3.5.4.17, 3.5.4.4), encoded by Astex_2534 or MetaCyc_GJ7A_2569_MONOMER.
- hypoxanthine + 2-deoxy-alpha-D-ribose 1-phosphate(2-) <-> phosphate + 2'-deoxyinosine in the intracellular. Deoxyinosine:orthophosphate ribosyltransferase (EC 2.4.2.1, 2.4.2.4), no gene assigned.
- H(+) + H2O + adenosine <-> NH4(+) + inosine in the intracellular. Adenosine aminohydrolase (EC 3.5.4.4), encoded by Astex_2534 or MetaCyc_GJ7A_2569_MONOMER.
- inosine + phosphate <-> IMP(2-) + H2O in the intracellular. Inosine 5'-monophosphate phosphohydrolase (EC 3.1.3.1, 3.1.3.31, 3.1.3.5), encoded by Astex_1268.
- H(+) + IMP(2-) + L-aspartate(1-) + GTP <-> 2 H(+) + GDP(2-) + N(6)-(1,2-dicarboxylatoethyl)-AMP(4-) + phosphate in the intracellular. IMP:L-aspartate ligase (GDP-forming) (EC 6.3.4.4), encoded by Astex_1771 or MetaCyc_GJ7A_1793_MONOMER.
- AMP + fumarate(2-) <-> N(6)-(1,2-dicarboxylatoethyl)-AMP(4-) in the intracellular. N6-(1,2-dicarboxyethyl)AMP AMP-lyase (fumarate-forming) (EC 4.3.2.2), encoded by Astex_3063 or MetaCyc_GJ7A_3116_MONOMER.
- H(+) + GMP(3-) + ATP <-> GDP(2-) + ADP in the intracellular. ATP:GMP phosphotransferase (EC 2.7.4.8), encoded by Astex_2793 or MetaCyc_GJ7A_2835_MONOMER.
- A 3'-phosphopolynucleotide + phosphate <-> GDP(2-) + A 3'-phosphopolynucleotide in the intracellular. polyribonucleotide:phosphate guanylyltransferase (EC 2.7.7.8), encoded by Astex_0187.
- A 3'-phosphopolynucleotide + phosphate <-> A 3'-phosphopolynucleotide + ADP in the intracellular. polyribonucleotide:phosphate adenylyltransferase (EC 2.7.7.8), encoded by Astex_0187.
- ATP + A 3'-phosphopolynucleotide <-> diphosphate(3-) + A 3'-phosphopolynucleotide in the intracellular. ATP:polynucleotide adenylyltransferase (EC 2.7.7.19, 2.7.7.48, 2.7.7.6), encoded by Astex_0969 or Astex_2967 or Astex_2989 or Astex_2990.
- A 3'-phosphopolynucleotide + GTP <-> diphosphate(3-) + A 3'-phosphopolynucleotide in the intracellular. GTP:RNA guanylyltransferase (DNA-directed) (EC 2.7.7.48, 2.7.7.6), encoded by Astex_0969 or Astex_2967 or Astex_2989 or Astex_2990.
- diphosphate(3-) + DNA <-> dATP + DNA in the intracellular. Deoxyadenosine 5'-triphosphate:DNA deoxynucleotidyltransferase (DNA-directed) (EC 2.7.7.7), encoded by Astex_0002 or Astex_0136 or Astex_0152 or Astex_0417 or Astex_0461 or Astex_0883 or Astex_2842 or Astex_2876 or Astex_3026 or Astex_3806.
- ATP + dADP <-> dATP + ADP in the intracellular. ATP:dADP phosphotransferase (EC 2.7.4.6), encoded by Astex_3023 or Astex_1896 or MetaCyc_GJ7A_3076_MONOMER.
- pyruvate + dATP <-> H(+) + dADP + phosphoenolpyruvate in the intracellular. dATP:pyruvate 2-O-phosphotransferase (EC 2.7.1.40), encoded by Astex_1896 or Astex_3023.
- thioredoxin + ADP <-> thioredoxin disulfide + H2O + dADP in the intracellular. 2'-Deoxyadenosine 5'-diphosphate:oxidized-thioredoxin 2'-oxidoreductase (EC 1.17.4.1), encoded by Astex_0287 or Astex_0434 or Astex_3012 or MetaCyc_GJ7A_3065_MONOMER or MetaCyc_GJ7A_287_MONOMER or MetaCyc_GJ7A_434_MONOMER.
- dADP + ADP <-> ATP + dAMP in the intracellular. ATP:dAMP phosphotransferase (EC 2.7.4.11, 2.7.4.3), encoded by Astex_0966 or Astex_1487.
- H2O + dAMP <-> 2'-deoxyadenosine + phosphate in the intracellular. 2'-Deoxyadenosine 5'-monophosphate phosphohydrolase (EC 3.1.3.5), encoded by Astex_1268.
- H(+) + dAMP + ADP <-> ATP + 2'-deoxyadenosine in the intracellular. ATP:deoxyadenosine 5'-phosphotransferase (EC 2.7.1.74, 2.7.1.76), encoded by Astex_1268.
- adenine + 2-deoxy-alpha-D-ribose 1-phosphate(2-) <-> 2'-deoxyadenosine + phosphate in the intracellular. Deoxyadenosine:orthophosphate ribosyltransferase (EC 2.4.2.1, 2.4.2.4), no gene assigned.
- pyruvate + dGTP(3-) <-> H(+) + dGDP + phosphoenolpyruvate in the intracellular. dGTP:pyruvate 2-O-phosphotransferase (EC 2.7.1.40), encoded by Astex_1896 or Astex_3023.
- H(+) + ATP + dGDP <-> dGTP(3-) + ADP in the intracellular. ATP:dGDP phosphotransferase (EC 2.7.4.6), encoded by Astex_3023 or Astex_1896 or MetaCyc_GJ7A_3076_MONOMER.
- diphosphate(3-) + DNA <-> dGTP(3-) + DNA in the intracellular. Deoxyguanosine 5'-triphosphate:DNA deoxynucleotidyltransferase (DNA-directed) (EC 2.7.7.7), encoded by Astex_0002 or Astex_0136 or Astex_0152 or Astex_0417 or Astex_0461 or Astex_0883 or Astex_2842 or Astex_2876 or Astex_3026 or Astex_3806.
- 2 H(+) + diphosphate(3-) + GMP(3-) + AMP <-> NH4(+) + 5'-xanthylate(2-) + ATP in the intracellular. Xanthosine-5'-phosphate:ammonia ligase (AMP-forming) (EC 6.3.4.1, 6.3.5.2), encoded by Astex_2656 or MetaCyc_GJ7A_2693_MONOMER.
- H(+) + H2O + guanine <-> NH4(+) + 9H-xanthine in the intracellular. Guanine aminohydrolase (EC 3.5.4.3), encoded by Astex_2535 or MetaCyc_GJ7A_2570_MONOMER.
- 2 H(+) + carbamoyl phosphate(2-) + ADP <-> CO(2) + NH4(+) + ATP in the intracellular. ATP:carbamate phosphotransferase (EC 2.7.2.2), no gene assigned.
- H(+) + 5-hydroxy-2-oxo-4-ureido-2,5-dihydro-1H-imidazole-5-carboxylate <-> CO(2) + Allantoin in the intracellular. 2-oxo-4-hydroxy-4-carboxy-5-ureidoimidazoline decarboxylase (EC 4.1.1.-, 4.1.1.n1), encoded by Astex_2528 or MetaCyc_GJ7A_2563_MONOMER.
- H2O + Allantoin <-> H(+) + allantoate in the intracellular. Allantoin amidohydrolase (EC 3.5.2.5), encoded by MetaCyc_GJ7A_1147_MONOMER.
- H2O + allantoate <-> urea + (-)-ureidoglycolate in the intracellular. Allantoate amidinohydrolase (EC 3.5.3.4), no gene assigned.
- urea + glyoxylate <-> (-)-ureidoglycolate in the intracellular. (S)-ureidoglycolate urea-lyase (glyoxylate-forming) (EC 4.3.2.3), encoded by MetaCyc_GJ7A_3624_MONOMER or MetaCyc_GJ7A_2163_MONOMER.
- 9H-xanthine + 5-phosphoribosyl diphosphate <-> diphosphate(3-) + 5'-xanthylate(2-) in the intracellular. XMP:pyrophosphate phosphoribosyltransferase (EC 2.4.2.22, 2.4.2.8), encoded by Astex_3268.
- hypoxanthine + 5-phosphoribosyl diphosphate <-> diphosphate(3-) + IMP(2-) in the intracellular. IMP:diphosphate phospho-D-ribosyltransferase (EC 2.4.2.8), encoded by Astex_3268 or MetaCyc_GJ7A_3324_MONOMER.
- H(+) + NADH(2-) + 5'-xanthylate(2-) <-> IMP(2-) + H2O + NAD(+) in the intracellular. IMP:NAD+ oxidoreductase (EC 1.1.1.205), encoded by Astex_2653 or MetaCyc_GJ7A_2690_MONOMER.
- H2O + ITP(3-) <-> H(+) + diphosphate(3-) + IMP(2-) in the intracellular. Inosine 5'-triphosphate pyrophosphohydrolase (EC 3.6.1.-, 3.6.1.19, 3.6.1.8), encoded by Astex_2903 or Astex_0047.
- IMP(2-) + H2O <-> 5-formamido-1-(5-phospho-D-ribosyl)imidazole-4-carboxamide(2-) in the intracellular. IMP 1,2-hydrolase (decyclizing) (EC 2.1.2.3, 3.5.4.10), encoded by Astex_0019 or MetaCyc_GJ7A_19_MONOMER.
- 10-formyltetrahydrofolate(2-) + 5-amino-1-(5-phospho-D-ribosyl)imidazole-4-carboxamide(2-) <-> 5-formamido-1-(5-phospho-D-ribosyl)imidazole-4-carboxamide(2-) + (6S)-5,6,7,8-tetrahydrofolate in the intracellular. 10-Formyltetrahydrofolate:5'-phosphoribosyl-5-amino-4-imidazolecarboxamide formyltransferase (EC 2.1.2.3), encoded by Astex_0019 or Astex_3020 or MetaCyc_GJ7A_19_MONOMER.
- ATP + 5-amino-1-(5-phospho-D-ribosyl)imidazole-4-carboxamide(2-) + formate <-> 5-formamido-1-(5-phospho-D-ribosyl)imidazole-4-carboxamide(2-) + ADP + phosphate in the intracellular. 5-formaminoimidazole-4-carboxamide-1-beta-D-ribofuranosyl 5'-monophosphate synthetase (EC 6.3.4.-), encoded by Astex_0019.
- H(+) + N(2)-formyl-N(1)-(5-phospho-D-ribosyl)glycinamide(2-) + (6S)-5,6,7,8-tetrahydrofolate <-> 10-formyltetrahydrofolate(2-) + N(1)-(5-phospho-D-ribosyl)glycinamide(1-) in the intracellular. 10-Formyltetrahydrofolate:5'-phosphoribosylglycinamide formyltransferase (EC 2.1.2.2), encoded by Astex_3020 or Astex_0019 or MetaCyc_GJ7A_3073_MONOMER.
- H(+) + N(1)-(5-phospho-D-ribosyl)glycinamide(1-) + ADP + phosphate <-> glycine + ATP + 5-phosphonato-D-ribosylaminium(1-) in the intracellular. 5-Phospho-D-ribosylamine:glycine ligase (ADP-forming) (EC 6.3.4.13), encoded by Astex_3511 or MetaCyc_GJ7A_3573_MONOMER.
- hypoxanthine + D-ribose 5-phosphate <-> IMP(2-) + H2O in the intracellular. 5'-Inosinate phosphoribohydrolase (EC 3.2.2.12), encoded by Astex_3268.
- guanine + 5-phosphoribosyl diphosphate <-> diphosphate(3-) + GMP(3-) in the intracellular. GMP:diphosphate 5-phospho-alpha-D-ribosyltransferase (EC 2.4.2.22, 2.4.2.7, 2.4.2.8), encoded by Astex_3268 or MetaCyc_GJ7A_3324_MONOMER.
- guanosine + phosphate <-> GMP(3-) + H2O in the intracellular. Guanosine 5'-monophosphate phosphohydrolase (EC 3.1.3.1, 3.1.3.2, 3.1.3.25, 3.1.3.31, 3.1.3.5, 3.1.3.6, 3.6.1.11), encoded by Astex_1268 or MetaCyc_GJ7A_1285_MONOMER.
- H2O + GTP <-> H(+) + diphosphate(3-) + GMP(3-) in the intracellular. GTP diphosphohydrolase (diphosphate-forming) (EC 3.5.4.25, 3.6.1.19, 3.6.1.55, 3.6.1.8, 3.6.1.9), encoded by Astex_2903 or Astex_0047.
- H(+) + ATP + sulfate <-> diphosphate(3-) + adenosine 5'-phosphosulfate in the intracellular. ATP:sulfate adenylyltransferase (EC 2.7.7.4), encoded by Astex_2287 or Astex_2288 or MetaCyc_GJ7A_2315_MONOMER.
- H(+) + 3'-phosphoadenosine-5'-phosphosulfate + ADP <-> adenosine 5'-phosphosulfate + ATP in the intracellular. ATP:adenylylsulfate 3'-phosphotransferase (EC 2.7.1.25), encoded by Astex_2287 or Astex_2289 or MetaCyc_GJ7A_2314_MONOMER.
- H(+) + diphosphate(3-) + 5'-xanthylate(2-) <-> XTP(3-) + H2O in the intracellular. XTP pyrophosphohydrolase (EC 3.6.1.-, 3.6.1.19), encoded by Astex_0047.
- H2O + ATP <-> H(+) + diphosphate(3-) + AMP in the intracellular. ATP diphosphohydrolase (diphosphate-forming) (EC 3.6.1.8, 6.5.1.1, 6.5.1.3), encoded by Astex_2903.
- dITP + H2O <-> H(+) + diphosphate(3-) + dIMP in the intracellular. 2'-Deoxyinosine-5'-triphosphate pyrophosphohydrolase (EC 3.6.1.-, 3.6.1.19), encoded by Astex_0047.
- H(+) + guanosine 3',5'-bis(diphosphate) + H2O <-> diphosphate(3-) + GDP(2-) in the intracellular. guanosine-3',5'-bis(diphosphate) 3'-diphosphohydrolase (EC 3.1.7.2), encoded by MetaCyc_GJ7A_3018_MONOMER.
- H(+) + GTP + ADP <-> ATP + GDP(2-) in the intracellular. ATP:GDP phosphotransferase (EC 2.7.4.6, 2.7.4.8), encoded by Astex_3023 or Astex_1896.
- H(+) + H2O + GTP <-> H(+) + GDP(2-) + phosphate in the intracellular. GTP phosphohydrolase (EC 3.6.1.15, 3.6.1.3, 3.6.1.5, 3.6.5.-, 3.6.5.1, 3.6.5.2, 3.6.5.3, 3.6.5.4, 3.6.5.5, 3.6.5.6, 3.6.5.n1), encoded by MetaCyc_GJ7A_2735_MONOMER.
- adenine + 5-phosphoribosyl diphosphate <-> diphosphate(3-) + AMP in the intracellular. AMP:diphosphate phospho-D-ribosyltransferase (EC 2.4.2.7, 2.4.2.8), no gene assigned.
- H2O + hypoxanthine + NAD(+) <-> H(+) + NADH(2-) + 9H-xanthine in the intracellular. hypoxanthine:NAD+ oxidoreductase (EC 1.1.1.204, 1.17.1.4), encoded by Astex_2531 or Astex_2532 or MetaCyc_GJ7A_2566_MONOMER or MetaCyc_GJ7A_2567_MONOMER.
- H(+) + NADH(2-) + 7,9-dihydro-1H-purine-2,6,8(3H)-trione <-> 9H-xanthine + H2O + NAD(+) in the intracellular. xanthine:NAD+ oxidoreductase (EC 1.1.1.204, 1.17.1.4), encoded by Astex_2531 or Astex_2532.
- H2O + hypoxanthine + dioxygen <-> 9H-xanthine + hydrogen peroxide in the intracellular. Hypoxanthine:oxygen oxidoreductase (EC 1.17.1.4, 1.17.3.2, 1.2.3.11), encoded by Astex_2531 or Astex_2532.
- hydrogen peroxide + 7,9-dihydro-1H-purine-2,6,8(3H)-trione <-> 9H-xanthine + H2O + dioxygen in the intracellular. Xanthine:oxygen oxidoreductase (EC 1.17.3.2), encoded by Astex_2531 or Astex_2532.
- 9H-xanthine + alpha-D-ribose 1-phosphate(2-) <-> xanthosine + phosphate in the intracellular. Xanthosine:orthophosphate ribosyltransferase (EC 2.4.2.-, 2.4.2.1), no gene assigned.
- H2O + 5'-xanthylate(2-) <-> xanthosine + phosphate in the intracellular. Xanthosine 5'-phosphate phosphohydrolase (EC 3.1.3.5), encoded by Astex_1268.
- hypoxanthine + alpha-D-ribose 1-phosphate(2-) <-> inosine + phosphate in the intracellular. inosine:phosphate alpha-D-ribosyltransferase (EC 2.4.2.1, 2.4.2.15, 2.4.2.44), no gene assigned.
- H(+) + AMP + 5-phosphoribosyl diphosphate <-> ATP + D-ribose 5-phosphate in the intracellular. ATP:D-ribose-5-phosphate diphosphotransferase (EC 2.7.6.1), encoded by Astex_1152 or MetaCyc_GJ7A_1167_MONOMER.
- alpha-D-ribose 1-phosphate(2-) <-> D-ribose 5-phosphate in the intracellular. D-Ribose 1,5-phosphomutase (EC 5.4.2.2, 5.4.2.7), encoded by Astex_2310.
- adenine + D-ribose 5-phosphate <-> AMP + H2O in the intracellular. AMP phosphoribohydrolase (EC 3.2.2.4), encoded by Astex_0359 or MetaCyc_GJ7A_359_MONOMER.
- (2S)-2-[5-amino-1-(5-O-phosphonato-beta-D-ribosyl)imidazole-4-carboxamido]succinate <-> 5-amino-1-(5-phospho-D-ribosyl)imidazole-4-carboxamide(2-) + fumarate(2-) in the intracellular. 1-(5'-Phosphoribosyl)-5-amino-4-(N-succinocarboxamide)-imidazole AMP-lyase (EC 4.3.2.2), encoded by Astex_3063 or MetaCyc_GJ7A_3116_MONOMER.
- H(+) + (2S)-2-[5-amino-1-(5-O-phosphonato-beta-D-ribosyl)imidazole-4-carboxamido]succinate + ADP + phosphate <-> ATP + L-aspartate(1-) + 5-amino-1-(5-phosphonato-D-ribosyl)imidazole-4-carboxylate in the intracellular. 1-(5-Phosphoribosyl)-5-amino-4-carboxyimidazole:L-aspartate ligase (ADP-forming) (EC 6.3.2.6), encoded by Astex_3067 or MetaCyc_GJ7A_3120_MONOMER.
- 5-amino-1-(5-phosphonato-D-ribosyl)imidazole-4-carboxylate <-> 5-carboxylatoamino-1-(5-O-phosphonato-D-ribosyl)imidazole(3-) in the intracellular. 5-carboxyamino-1-(5-phospho-D-ribosyl)imidazole carboxymutase (EC 5.4.99.18), encoded by Astex_2541 or MetaCyc_GJ7A_2576_MONOMER.
- ATP + ADP <-> ATP + ADP in the intracellular. ATP:ADP phosphatransferase (EC 2.4.2.12, 2.7.4.6, 3.6.4.10), encoded by Astex_3023 or Astex_1896.
- AMP + ATP <-> 2 ADP in the intracellular. ATP:AMP phosphotransferase (EC 2.7.4.3), encoded by Astex_0966 or Astex_1487 or MetaCyc_GJ7A_978_MONOMER.
- H(+) + ATP + IDP <-> ITP(3-) + ADP in the intracellular. ATP:IDP phosphotransferase (EC 2.7.4.6), encoded by Astex_3023.
- H(+) + 5-hydroxy-2-oxo-4-ureido-2,5-dihydro-1H-imidazole-5-carboxylate <-> 5-hydroxyisouric acid + H2O in the intracellular. 5-hydroxyisourate amidohydrolase (EC 3.5.2.17), encoded by Astex_2530 or MetaCyc_GJ7A_2565_MONOMER.
- 2 H(+) + guanosine 3',5'-bis(diphosphate) + phosphate <-> H(+) + guanosine 3'-diphosphate 5'-triphosphate + H2O in the intracellular. guanosine 3'-diphosphate 5'-triphosphate 5'-phosphohydrolase (EC 3.6.1.11, 3.6.1.40), encoded by Astex_2636 or Astex_3018.
- H(+) + AMP + guanosine 3'-diphosphate 5'-triphosphate <-> ATP + GTP in the intracellular. ATP:GTP 3'-diphosphotransferase (EC 2.7.6.5), encoded by Astex_2966 or MetaCyc_GJ7A_3018_MONOMER.
- H2O + ATP <-> H(+) + ADP + phosphate in the intracellular. ATP phosphohydrolase (EC 3.6.3.6), encoded by Astex_2903 or MetaCyc_GJ7A_3677_MONOMER or MetaCyc_GJ7A_2757_MONOMER or MetaCyc_GJ7A_3109_MONOMER or MetaCyc_GJ7A_79_MONOMER or MetaCyc_GJ7A_611_MONOMER or MetaCyc_GJ7A_738_MONOMER or MetaCyc_GJ7A_1224_MONOMER or MetaCyc_GJ7A_1719_MONOMER or MetaCyc_GJ7A_1697_MONOMER or MetaCyc_GJ7A_1213_MONOMER.
- dIDP + ATP <-> dITP + ADP in the intracellular. ATP:dIDP phosphotransferase (EC 2.7.4.6), encoded by Astex_3023.
- H(+) + AMP + ADP <-> adenosine + ATP in the intracellular. ATP:adenosine 5'-phosphotransferase (EC 2.7.1.20, 2.7.1.74), encoded by Astex_1268.
- adenosine + phosphate <-> AMP + H2O in the intracellular. Adenosine 5'-monophosphate phosphohydrolase (EC 3.1.3.1, 3.1.3.2, 3.1.3.31, 3.1.3.5, 3.1.3.6, 3.6.1.11, 3.6.1.5, 3.6.1.9), encoded by Astex_1268 or MetaCyc_GJ7A_1285_MONOMER.
- adenosine + phosphate <-> adenine + alpha-D-ribose 1-phosphate(2-) in the intracellular. Adenosine:phosphate alpha-D-ribosyltransferase (EC 2.4.2.1, 2.4.2.28), no gene assigned.
- guanine + alpha-D-ribose 1-phosphate(2-) <-> guanosine + phosphate in the intracellular. guanosine:phosphate alpha-D-ribosyltransferase (EC 2.4.2.1, 2.4.2.15), no gene assigned.